A KEGG organism pathway
Organism: Rhizobium sp. 11515TR (Prokaryotes > Bacteria > Alphaproteobacteria > Rhizobium)
Genes are placed on KEGG's reference pathway by orthology. The organism may not use every step.

[Reaction sequence 1]
1) Pyruvate + Thiamin diphosphate => 2-(alpha-Hydroxyethyl)thiamine diphosphate. Pyruvate + Thiamin diphosphate <=> 2-(alpha-Hydroxyethyl)thiamine diphosphate + CO2 (R00014, EC 1.2.4.1). Catalysed by pyruvate dehydrogenase E1 component subunit alpha: pdhA (CKA34_12040); pyruvate dehydrogenase E1 component subunit beta: CKA34_12045.
2) 2-(alpha-Hydroxyethyl)thiamine diphosphate + Enzyme N6-(lipoyl)lysine <=> [Dihydrolipoyllysine-residue acetyltransferase] S-acetyldihydrolipoyllysine + Thiamin diphosphate (R03270, EC 1.2.4.1). Catalysed by pyruvate dehydrogenase E1 component subunit alpha: pdhA; pyruvate dehydrogenase E1 component subunit beta: CKA34_12045.
3) [Dihydrolipoyllysine-residue acetyltransferase] S-acetyldihydrolipoyllysine => Acetyl-CoA + Enzyme N6-(dihydrolipoyl)lysine. Acetyl-CoA + Enzyme N6-(dihydrolipoyl)lysine <=> CoA + [Dihydrolipoyllysine-residue acetyltransferase] S-acetyldihydrolipoyllysine (R02569, EC 2.3.1.12). Catalysed by pyruvate dehydrogenase E2 component (dihydrolipoyllysine-residue acetyltransferase): CKA34_12050.
Alternative to steps 1-3: Pyruvate => Acetyl-CoA. Pyruvate + CoA + NAD+ <=> Acetyl-CoA + CO2 + NADH + H+ (R00209, EC 1.2.1.104). Catalysed by pyruvate dehydrogenase E1 component subunit alpha: pdhA; pyruvate dehydrogenase E1 component subunit beta: CKA34_12045; dihydrolipoyl dehydrogenase: CKA34_00075, lpdA (CKA34_12060), lpdA (CKA34_29690); pyruvate dehydrogenase E2 component (dihydrolipoyllysine-residue acetyltransferase): CKA34_12050.
4) Enzyme N6-(dihydrolipoyl)lysine <=> Enzyme N6-(lipoyl)lysine. Enzyme N6-(dihydrolipoyl)lysine + NAD+ <=> Enzyme N6-(lipoyl)lysine + NADH + H+ (R07618, EC 1.8.1.4). Catalysed by dihydrolipoyl dehydrogenase: CKA34_00075, lpdA.

[Reaction sequence 2]
1) Octanoyl-[acp] => [Lipoyl-carrier protein E2]-N6-octanoyl-L-lysine. Octanoyl-[acp] + Lipoyl-carrier protein E2 <=> [Lipoyl-carrier protein E2]-N6-octanoyl-L-lysine + Acyl-carrier protein (R12427, EC 2.3.1.181). Catalysed by lipoyl(octanoyl) transferase: CKA34_12910.
2) [Lipoyl-carrier protein E2]-N6-octanoyl-L-lysine => Enzyme N6-(dihydrolipoyl)lysine. [Lipoyl-carrier protein E2]-N6-octanoyl-L-lysine + [Fe-S] cluster scaffold protein carrying a [4Fe-4S]2+ cluster + 2 S-Adenosyl-L-methionine + 2 Reduced [2Fe-2S] ferredoxin + 8 H+ <=> Enzyme N6-(dihydrolipoyl)lysine + [Fe-S] cluster scaffold protein + 2 Hydrogen sulfide + 4 Fe2+ + 2 L-Methionine + 2 5'-Deoxyadenosine + 2 Oxidized [2Fe-2S] ferredoxin (R12423, EC 2.8.1.8). Catalysed by lipoyl synthase: lipA (CKA34_12075).
3) From the substrate of step 1: Octanoyl-[acp] => [Glycine cleavage system H]-N6-octanoyl-L-lysine. Octanoyl-[acp] + Glycine cleavage system H <=> [Glycine cleavage system H]-N6-octanoyl-L-lysine + Acyl-carrier protein (R12428, EC 2.3.1.181). Catalysed by lipoyl(octanoyl) transferase: CKA34_12910.
4) [Glycine cleavage system H]-N6-octanoyl-L-lysine => Dihydrolipoylprotein. [Glycine cleavage system H]-N6-octanoyl-L-lysine + [Fe-S] cluster scaffold protein carrying a [4Fe-4S]2+ cluster + 2 S-Adenosyl-L-methionine + 2 Reduced [2Fe-2S] ferredoxin + 8 H+ <=> Dihydrolipoylprotein + [Fe-S] cluster scaffold protein + 2 Hydrogen sulfide + 4 Fe2+ + 2 L-Methionine + 2 5'-Deoxyadenosine + 2 Oxidized [2Fe-2S] ferredoxin (R12424, EC 2.8.1.8). Catalysed by lipoyl synthase: lipA.

[Reaction sequence 3]
1) Glycine + Lipoylprotein <=> [Protein]-S8-aminomethyldihydrolipoyllysine + CO2 (R03425, EC 1.4.4.2). Catalysed by glycine cleavage system P protein (glycine dehydrogenase): gcvP (CKA34_13015).
2) [Protein]-S8-aminomethyldihydrolipoyllysine + Tetrahydrofolate <=> Dihydrolipoylprotein + 5,10-Methylenetetrahydrofolate + Ammonia (R04125, EC 2.1.2.10). Catalysed by glycine cleavage system T protein (aminomethyltransferase): gcvT (CKA34_13005), CKA34_31855, CKA34_31885.
3) Dihydrolipoylprotein <=> Lipoylprotein. Dihydrolipoylprotein + NAD+ <=> Lipoylprotein + NADH + H+ (R03815, EC 1.8.1.4). Catalysed by dihydrolipoyl dehydrogenase: CKA34_00075, lpdA.
4) From the substrate of step 2: Glycine + Tetrahydrofolate => Ammonia + 5,10-Methylenetetrahydrofolate. Glycine + Tetrahydrofolate + NAD+ <=> 5,10-Methylenetetrahydrofolate + Ammonia + CO2 + NADH + H+ (R01221, EC 1.4.1.27). Catalysed by glycine cleavage system P protein (glycine dehydrogenase): gcvP; dihydrolipoyl dehydrogenase: CKA34_00075, lpdA; glycine cleavage system T protein (aminomethyltransferase): gcvT, CKA34_31855, CKA34_31885; glycine cleavage system H protein: gcvH (CKA34_13010).

[Further reactions]
Links Enzyme N6-(dihydrolipoyl)lysine + 2-Methylpropanoyl-CoA and [Dihydrolipoyllysine-residue (2-methylpropanoyl)transferase] S-(2-methylpropanoyl)dihydrolipoyllysine. 2-Methylpropanoyl-CoA + Enzyme N6-(dihydrolipoyl)lysine <=> CoA + [Dihydrolipoyllysine-residue (2-methylpropanoyl)transferase] S-(2-methylpropanoyl)dihydrolipoyllysine (R02662, EC 2.3.1.168). Catalysed by 2-oxoisovalerate dehydrogenase E2 component (dihydrolipoyl transacylase): CKA34_29695.
Links Enzyme N6-(dihydrolipoyl)lysine + (S)-2-Methylbutanoyl-CoA and [Dihydrolipoyllysine-residue (2-methylpropanoyl)transferase] S-(2-methylbutanoyl)dihydrolipoyllysine. (S)-2-Methylbutanoyl-CoA + Enzyme N6-(dihydrolipoyl)lysine <=> CoA + [Dihydrolipoyllysine-residue (2-methylpropanoyl)transferase] S-(2-methylbutanoyl)dihydrolipoyllysine (R03174, EC 2.3.1.168). Catalysed by 2-oxoisovalerate dehydrogenase E2 component (dihydrolipoyl transacylase): CKA34_29695.
Links Enzyme N6-(dihydrolipoyl)lysine + 3-Methylbutanoyl-CoA and [Dihydrolipoyllysine-residue (2-methylpropanoyl)transferase] S-(3-methylbutanoyl)dihydrolipoyllysine. 3-Methylbutanoyl-CoA + Enzyme N6-(dihydrolipoyl)lysine <=> CoA + [Dihydrolipoyllysine-residue (2-methylpropanoyl)transferase] S-(3-methylbutanoyl)dihydrolipoyllysine (R04097, EC 2.3.1.168). Catalysed by 2-oxoisovalerate dehydrogenase E2 component (dihydrolipoyl transacylase): CKA34_29695.
2-Oxoglutarate + Thiamin diphosphate => 3-Carboxy-1-hydroxypropyl-ThPP. 2-Oxoglutarate + Thiamin diphosphate <=> 3-Carboxy-1-hydroxypropyl-ThPP + CO2 (R00621, EC 1.2.4.2). Catalysed by 2-oxoglutarate dehydrogenase E1 component: CKA34_00110.
3-Carboxy-1-hydroxypropyl-ThPP + Enzyme N6-(lipoyl)lysine <=> [Dihydrolipoyllysine-residue succinyltransferase] S-succinyldihydrolipoyllysine + Thiamin diphosphate (R03316, EC 1.2.4.2). Catalysed by 2-oxoglutarate dehydrogenase E1 component: CKA34_00110.
Links Thiamin diphosphate + 3-Methyl-2-oxobutanoic acid and 2-Methyl-1-hydroxypropyl-ThPP. 3-Methyl-2-oxobutanoic acid + Thiamin diphosphate <=> 2-Methyl-1-hydroxypropyl-ThPP + CO2 (R07599, EC 1.2.4.4). Catalysed by 2-oxoisovalerate dehydrogenase E1 component subunit alpha: CKA34_29705; 2-oxoisovalerate dehydrogenase E1 component subunit beta: CKA34_29700; 2-oxoisovalerate dehydrogenase E1 component: CKA34_16450, CKA34_24890.
Links 2-Methyl-1-hydroxypropyl-ThPP + Enzyme N6-(lipoyl)lysine and Thiamin diphosphate + [Dihydrolipoyllysine-residue (2-methylpropanoyl)transferase] S-(2-methylpropanoyl)dihydrolipoyllysine. 2-Methyl-1-hydroxypropyl-ThPP + Enzyme N6-(lipoyl)lysine <=> [Dihydrolipoyllysine-residue (2-methylpropanoyl)transferase] S-(2-methylpropanoyl)dihydrolipoyllysine + Thiamin diphosphate (R07600, EC 1.2.4.4). Catalysed by 2-oxoisovalerate dehydrogenase E1 component subunit alpha: CKA34_29705; 2-oxoisovalerate dehydrogenase E1 component subunit beta: CKA34_29700; 2-oxoisovalerate dehydrogenase E1 component: CKA34_16450, CKA34_24890.
Links Thiamin diphosphate + 4-Methyl-2-oxopentanoate and 3-Methyl-1-hydroxybutyl-ThPP. 4-Methyl-2-oxopentanoate + Thiamin diphosphate <=> 3-Methyl-1-hydroxybutyl-ThPP + CO2 (R07601, EC 1.2.4.4). Catalysed by 2-oxoisovalerate dehydrogenase E1 component subunit alpha: CKA34_29705; 2-oxoisovalerate dehydrogenase E1 component subunit beta: CKA34_29700; 2-oxoisovalerate dehydrogenase E1 component: CKA34_16450, CKA34_24890.
Links 3-Methyl-1-hydroxybutyl-ThPP + Enzyme N6-(lipoyl)lysine and Thiamin diphosphate + [Dihydrolipoyllysine-residue (2-methylpropanoyl)transferase] S-(3-methylbutanoyl)dihydrolipoyllysine. 3-Methyl-1-hydroxybutyl-ThPP + Enzyme N6-(lipoyl)lysine <=> [Dihydrolipoyllysine-residue (2-methylpropanoyl)transferase] S-(3-methylbutanoyl)dihydrolipoyllysine + Thiamin diphosphate (R07602, EC 1.2.4.4). Catalysed by 2-oxoisovalerate dehydrogenase E1 component subunit alpha: CKA34_29705; 2-oxoisovalerate dehydrogenase E1 component subunit beta: CKA34_29700; 2-oxoisovalerate dehydrogenase E1 component: CKA34_16450, CKA34_24890.
Links Thiamin diphosphate + (S)-3-Methyl-2-oxopentanoic acid and 2-Methyl-1-hydroxybutyl-ThPP. (S)-3-Methyl-2-oxopentanoic acid + Thiamin diphosphate <=> 2-Methyl-1-hydroxybutyl-ThPP + CO2 (R07603, EC 1.2.4.4). Catalysed by 2-oxoisovalerate dehydrogenase E1 component subunit alpha: CKA34_29705; 2-oxoisovalerate dehydrogenase E1 component subunit beta: CKA34_29700; 2-oxoisovalerate dehydrogenase E1 component: CKA34_16450, CKA34_24890.
Links 2-Methyl-1-hydroxybutyl-ThPP + Enzyme N6-(lipoyl)lysine and Thiamin diphosphate + [Dihydrolipoyllysine-residue (2-methylpropanoyl)transferase] S-(2-methylbutanoyl)dihydrolipoyllysine. 2-Methyl-1-hydroxybutyl-ThPP + Enzyme N6-(lipoyl)lysine <=> [Dihydrolipoyllysine-residue (2-methylpropanoyl)transferase] S-(2-methylbutanoyl)dihydrolipoyllysine + Thiamin diphosphate (R07604, EC 1.2.4.4). Catalysed by 2-oxoisovalerate dehydrogenase E1 component subunit alpha: CKA34_29705; 2-oxoisovalerate dehydrogenase E1 component subunit beta: CKA34_29700; 2-oxoisovalerate dehydrogenase E1 component: CKA34_16450, CKA34_24890.
[Dihydrolipoyllysine-residue succinyltransferase] S-glutaryldihydrolipoyllysine => Enzyme N6-(dihydrolipoyl)lysine + Glutaryl-CoA. Glutaryl-CoA + Enzyme N6-(dihydrolipoyl)lysine <=> CoA + [Dihydrolipoyllysine-residue succinyltransferase] S-glutaryldihydrolipoyllysine (R02571, EC 2.3.1.61). Catalysed by 2-oxoglutarate dehydrogenase E2 component (dihydrolipoamide succinyltransferase): CKA34_00100, CKA34_24885.
[Dihydrolipoyllysine-residue succinyltransferase] S-succinyldihydrolipoyllysine => Succinyl-CoA + Enzyme N6-(dihydrolipoyl)lysine. Succinyl-CoA + Enzyme N6-(dihydrolipoyl)lysine <=> CoA + [Dihydrolipoyllysine-residue succinyltransferase] S-succinyldihydrolipoyllysine (R02570, EC 2.3.1.61). Catalysed by 2-oxoglutarate dehydrogenase E2 component (dihydrolipoamide succinyltransferase): CKA34_00100, CKA34_24885.

Name of this pathway: Lipoic acid metabolism - Rhizobium sp. 11515TR
KEGG pathway rhr00785
Class: Metabolism > Metabolism of cofactors and vitamins

[Modules complete in this genome]
Glycine cleavage system (M00621)
Pyruvate oxidation, pyruvate => acetyl-CoA (M00307)
Lipoic acid biosynthesis, plants and bacteria, octanoyl-ACP => dihydrolipoyl-E2/H (M00881)
